One subsystem of EMBL GEMs Oceanobacillus caeni HM6, a genome-scale metabolic model of Oceanobacillus caeni HM6: 3 reactions and 8 genes.
The model file names no subsystems; reactions are grouped by the subsystem or pathway that their identifiers have in BiGG, VMH, KEGG or MetaCyc, so a group may be only a fragment of its pathway.

1. Isobutyryl-CoA mutase, EC 5.4.99.13
   Butanoyl-CoA <-> Isobutyryl-CoA  (cytosol)
   Genes: WP_047183879.1 and WP_060668123.1

2. Inositol 2-dehydrogenase, EC 1.1.1.18
   Myo-Inositol + NAD+ -> H+ + NADH + 2-Inosose  (cytosol)
   Genes: WP_060667772.1 or WP_060667777.1 or WP_060668004.1 or WP_060668005.1

3. 3-oxoacid CoA-transferase (Succinyl-CoA: acetoacetate), EC 2.8.3.5
   Acetoacetate + Succinyl-CoA -> Acetoacetyl-CoA + Succinate  (cytosol)
   Genes: WP_060667710.1 or (WP_060667710.1 and WP_060667711.1)

Subsystem: Central Metabolism